# Metabolic pathways - Paralcaligenes sp. KSB-10 (part 8 of 8)
KEGG pathway park01100
Organism: Paralcaligenes sp. KSB-10 (Prokaryotes > Bacteria > Betaproteobacteria > Paralcaligenes)
Projected from a reference pathway through KEGG orthologs, so not all of it need apply to this organism.

Further reactions
  Cardiolipin <=> Phosphatidylglycerol. Phosphatidylglycerol + Phosphatidylethanolamine <=> Cardiolipin + Ethanolamine (R11062, EC 2.7.8.-). Catalysed by cardiolipin synthase C: LSG25_02640.
  D-Glucose 6-phosphate <=> D-Fructose 6-phosphate (R00771, EC 5.3.1.9). Catalysed by glucose-6-phosphate isomerase: pgi.
  D-Ornithine <=> 5-Amino-2-oxopentanoic acid. D-Ornithine + 2-Oxo acid <=> 5-Amino-2-oxopentanoic acid + D-Amino acid (R02459, EC 2.6.1.21). Catalysed by D-alanine transaminase: LSG25_14135.
  Glutathione <=> Cys-Gly. Glutathione + H2O <=> Cys-Gly + L-Glutamate (R00494, EC 3.4.19.13). Catalysed by gamma-glutamyltranspeptidase / glutathione hydrolase: LSG25_00615, LSG25_05755, LSG25_05785, ggt (LSG25_10555), LSG25_13330.
  Cys-Gly <=> Glycine + L-Cysteine. Cys-Gly + H2O <=> L-Cysteine + Glycine (R00899, EC 3.4.11.1, 3.4.11.2). Catalysed by leucyl aminopeptidase: LSG25_06425; aminopeptidase N: pepN (LSG25_00170).
  Glutathione <=> (5-L-Glutamyl)-L-amino acid. Glutathione + L-Amino acid <=> Cys-Gly + (5-L-Glutamyl)-L-amino acid (R01262, EC 2.3.2.2). Catalysed by gamma-glutamyltranspeptidase / glutathione hydrolase: LSG25_00615, LSG25_05755, LSG25_05785, ggt, LSG25_13330.
  Glutathione <=> R-S-Glutathione. RX + Glutathione <=> Halide + R-S-Glutathione (R03522, EC 2.5.1.18). Catalysed by glutathione S-transferase: LSG25_00230, LSG25_00765, LSG25_02215, LSG25_04035, LSG25_08410, LSG25_11320, yfcF (LSG25_15725), LSG25_19695.
  R-S-Glutathione <=> R-S-Cysteinylglycine. R-S-Glutathione + H2O <=> R-S-Cysteinylglycine + L-Glutamate (R03916, EC 2.3.2.2). Catalysed by gamma-glutamyltranspeptidase / glutathione hydrolase: LSG25_00615, LSG25_05755, LSG25_05785, ggt, LSG25_13330.
  R-S-Cysteinylglycine <=> S-Substituted L-cysteine. R-S-Cysteinylglycine + H2O <=> S-Substituted L-cysteine + Glycine (R04951, EC 3.4.11.1, 3.4.11.2). Catalysed by leucyl aminopeptidase: LSG25_06425; aminopeptidase N: pepN.
  Glutathione <=> 5-Oxoproline + Cys-Gly. Glutathione <=> Cys-Gly + 5-Oxoproline (R11861, EC 4.3.2.7). Catalysed by glutathione-specific gamma-glutamylcyclotransferase: LSG25_10530.
  Glutathione disulfide <=> Glutathione. Hydrogen peroxide + 2 Glutathione <=> Glutathione disulfide + 2 H2O (R00274, EC 1.11.1.9). Catalysed by glutathione peroxidase: LSG25_02850.
  Glutathione disulfide <=> Glutathione. 2 Glutathione + ROOH <=> Glutathione disulfide + H2O + ROH (R12578, EC 1.11.1.27). Catalysed by glutaredoxin/glutathione-dependent peroxiredoxin: LSG25_11045.
  L-Fuculose 1-phosphate <=> Glycerone phosphate. L-Fuculose 1-phosphate <=> Glycerone phosphate + (S)-Lactaldehyde (R02262, EC 4.1.2.17). Catalysed by L-fuculose-phosphate aldolase: LSG25_11010.
  (R)-2,3-Dihydroxypropane-1-sulfonate <=> (2R)-3-Sulfolactate. (R)-2,3-Dihydroxypropane-1-sulfonate + 2 NAD+ + H2O <=> (2R)-3-Sulfolactate + 2 NADH + 2 H+ (R09545, EC 1.1.1.308). Catalysed by sulfopropanediol 3-dehydrogenase: hisD (LSG25_14785).
  Nitroalkane <=> Nitrite. Ethylnitronate + Oxygen + Reduced FMN <=> Acetaldehyde + Nitrite + FMN + H2O (R00025, EC 1.13.12.16). Catalysed by nitronate monooxygenase: LSG25_13870, LSG25_16865, LSG25_20245.
  Peptide <=> L-Proline. Peptide + H2O <=> L-Proline + Peptide (R00135, EC 3.4.11.5). Catalysed by proline iminopeptidase: pip (LSG25_19105).
  (R)-Malate <=> Pyruvate. (R)-Malate + NAD+ <=> Pyruvate + CO2 + NADH + H+ (R00215, EC 1.1.1.83). Catalysed by tartrate dehydrogenase/decarboxylase / D-malate dehydrogenase: LSG25_00100, LSG25_01965, LSG25_17105.
  (R,R)-Tartaric acid <=> Oxaloacetate. (R,R)-Tartaric acid <=> Oxaloacetate + H2O (R00339, EC 4.2.1.32). Catalysed by L(+)-tartrate dehydratase alpha subunit: LSG25_12740; L(+)-tartrate dehydratase beta subunit: LSG25_12735.
  4-Carboxy-4-hydroxy-2-oxoadipate <=> Oxaloacetate. 4-Carboxy-4-hydroxy-2-oxoadipate <=> Oxaloacetate + Pyruvate (R00350, EC 4.1.3.17). Catalysed by 4-hydroxy-4-methyl-2-oxoglutarate aldolase: LSG25_19715.
  4-Hydroxy-2-oxoglutarate <=> Glyoxylate. 4-Hydroxy-2-oxoglutarate <=> Pyruvate + Glyoxylate (R00470, EC 4.1.3.42). Catalysed by 2-dehydro-3-deoxyphosphogluconate aldolase / (4S)-4-hydroxy-2-oxoglutarate aldolase: LSG25_09285.
  L-Asparagine <=> L-Aspartate. L-Asparagine + H2O <=> L-Aspartate + Ammonia (R00485, EC 3.5.1.1). Catalysed by L-asparaginase: LSG25_10185, LSG25_12645; L-asparaginase / beta-aspartyl-peptidase: LSG25_17950.
  L-Asparagine <=> L-Aspartate. ATP + L-Aspartate + L-Glutamine + H2O <=> AMP + Diphosphate + L-Asparagine + L-Glutamate (R00578, EC 6.3.5.4). Catalysed by asparagine synthase (glutamine-hydrolysing): asnB (LSG25_19315).
  ITP <=> IMP. ITP + H2O <=> IMP + Diphosphate (R00720, EC 3.6.1.66). Catalysed by XTP/dITP diphosphohydrolase: rdgB.
  ITP <=> IDP. ATP + IDP <=> ADP + ITP (R00722, EC 2.7.4.6). Catalysed by nucleoside-diphosphate kinase: ndk.
  Ethanol <=> Acetaldehyde. Ethanol + NAD+ <=> Acetaldehyde + NADH + H+ (R00754, EC 1.1.1.1). Catalysed by S-(hydroxymethyl)glutathione dehydrogenase / alcohol dehydrogenase: LSG25_14605.
  O-Acetyl-L-homoserine <=> L-Homocysteine. O-Acetyl-L-homoserine + Hydrogen sulfide <=> L-Homocysteine + Acetate (R01287, EC 2.5.1.49). Catalysed by O-acetylhomoserine (thiol)-lyase: LSG25_00580, LSG25_19490.
  Acyl-[acyl-carrier protein] <=> trans-2,3-Dehydroacyl-[acyl-carrier protein]. Acyl-[acyl-carrier protein] + NADP+ <=> trans-2,3-Dehydroacyl-[acyl-carrier protein] + NADPH + H+ (R01404, EC 1.3.1.10). Catalysed by enoyl-[acyl-carrier protein] reductase I: fabI.
  5-Methylcytosine <=> Thymine. 5-Methylcytosine + H2O <=> Thymine + Ammonia (R01411, EC 3.5.4.1). Catalysed by cytosine/creatinine deaminase: LSG25_04740.
  Cob(I)alamin <=> Cobamide coenzyme. ATP + Cob(I)alamin <=> Triphosphate + Cobamide coenzyme (R01492, EC 2.5.1.17). Catalysed by cob(I)alamin adenosyltransferase: LSG25_18370.
  Deoxycytidine <=> dCMP. dCMP + H2O <=> Deoxycytidine + Orthophosphate (R01664, EC 3.1.3.5). Catalysed by 5'/3'-nucleotidase: surE.
  Pyridoxal <=> Pyridoxine. Pyridoxine + NADP+ <=> Pyridoxal + NADPH + H+ (R01708, EC 1.1.1.65). Catalysed by pyridoxine 4-dehydrogenase: LSG25_11610, LSG25_13695.
  Pyridoxal <=> Pyridoxamine. Pyridoxamine + H2O + Oxygen <=> Pyridoxal + Ammonia + Hydrogen peroxide (R01710, EC 1.4.3.5). Catalysed by pyridoxamine 5'-phosphate oxidase: pdxH.
  Pyridoxal <=> Pyridoxine. Pyridoxine + Oxygen <=> Pyridoxal + Hydrogen peroxide (R01711, EC 1.4.3.5). Catalysed by pyridoxamine 5'-phosphate oxidase: pdxH.
  (R)-S-Lactoylglutathione <=> (R)-Lactate. (R)-S-Lactoylglutathione + H2O <=> Glutathione + (R)-Lactate (R01736, EC 3.1.2.6). Catalysed by hydroxyacylglutathione hydrolase: gloB (LSG25_11535).
  O-Acetyl-L-homoserine <=> L-Homoserine. Acetyl-CoA + L-Homoserine <=> CoA + O-Acetyl-L-homoserine (R01776, EC 2.3.1.31). Catalysed by homoserine O-acetyltransferase/O-succinyltransferase: LSG25_18265.
  O-Acetyl-L-homoserine <=> L-Homocysteine. O-Acetyl-L-homoserine + Thiosulfate + Thioredoxin + H+ <=> L-Homocysteine + Sulfite + Thioredoxin disulfide + Acetate (R02026). Catalysed by O-acetylhomoserine (thiol)-lyase: LSG25_00580, LSG25_19490.
  Imidazole-4-acetaldehyde <=> Imidazole-4-acetate. Imidazole-4-acetaldehyde + NAD+ + H2O <=> Imidazole-4-acetate + NADH + H+ (R04065, EC 1.2.1.3). Catalysed by aldehyde dehydrogenase (NAD+): LSG25_10700.
  Nicotinamide-beta-riboside <=> Nicotinamide D-ribonucleotide. Nicotinamide D-ribonucleotide + H2O <=> Nicotinamide-beta-riboside + Orthophosphate (R02323, EC 3.1.3.5). Catalysed by 5'/3'-nucleotidase: surE.
  Nicotinamide D-ribonucleotide <=> NAD+. ATP + Nicotinamide D-ribonucleotide <=> Diphosphate + NAD+ (R00137, EC 2.7.7.18). Catalysed by nicotinate-nucleotide adenylyltransferase: nadD.
  Nicotinamide D-ribonucleotide <=> Nicotinate D-ribonucleotide. Nicotinamide D-ribonucleotide + H2O <=> Nicotinate D-ribonucleotide + Ammonia (R02322, EC 3.5.1.42). Catalysed by nicotinamide-nucleotide amidase: LSG25_19560.
  2-Dehydro-3-deoxy-L-rhamnonate <=> 2,4-Diketo-3-deoxy-L-fuconate. 2-Dehydro-3-deoxy-L-rhamnonate + NAD+ <=> 2,4-Diketo-3-deoxy-L-fuconate + NADH + H+ (R11339, EC 1.1.1.401). Catalysed by 2-dehydro-3-deoxy-L-rhamnonate dehydrogenase (NAD+): LSG25_14995.
  Deoxyuridine <=> dUMP. dUMP + H2O <=> Deoxyuridine + Orthophosphate (R02102, EC 3.1.3.5). Catalysed by 5'/3'-nucleotidase: surE.
  (R)-Lactaldehyde <=> Methylglyoxal. (R)-Lactaldehyde + NAD+ <=> Methylglyoxal + NADH + H+ (R02527, EC 1.1.1.79). Catalysed by glyoxylate/hydroxypyruvate reductase: LSG25_00095.
  (R)-S-Lactoylglutathione <=> Methylglyoxal. (R)-S-Lactoylglutathione <=> Glutathione + Methylglyoxal (R02530, EC 4.4.1.5). Catalysed by lactoylglutathione lyase: gloA (LSG25_07910).
  6-Phospho-2-dehydro-D-gluconate <=> 6-Phospho-D-gluconate. 6-Phospho-D-gluconate + NAD+ <=> 6-Phospho-2-dehydro-D-gluconate + NADH + H+ (R02032, EC 1.1.1.43). Catalysed by phosphogluconate 2-dehydrogenase: LSG25_09315.
  6-Phospho-2-dehydro-D-gluconate <=> 6-Phospho-D-gluconate. 6-Phospho-D-gluconate + NADP+ <=> 6-Phospho-2-dehydro-D-gluconate + NADPH + H+ (R02034, EC 1.1.1.43). Catalysed by phosphogluconate 2-dehydrogenase: LSG25_09315.
  beta-D-Fructose 6-phosphate <=> alpha-D-Glucose 6-phosphate. alpha-D-Glucose 6-phosphate <=> beta-D-Fructose 6-phosphate (R02740, EC 5.3.1.9). Catalysed by glucose-6-phosphate isomerase: pgi.
  3-Oxoacyl-[acyl-carrier protein] <=> (3R)-3-Hydroxyacyl-[acyl-carrier protein]. (3R)-3-Hydroxyacyl-[acyl-carrier protein] + NADP+ <=> 3-Oxoacyl-[acyl-carrier protein] + NADPH + H+ (R02767, EC 1.1.1.100). Catalysed by 3-oxoacyl-[acyl-carrier protein] reductase: LSG25_03455, LSG25_04830, LSG25_05985, fabG, LSG25_10695, LSG25_17720.
  (3R)-3-Hydroxyacyl-[acyl-carrier protein] <=> trans-2,3-Dehydroacyl-[acyl-carrier protein]. (3R)-3-Hydroxyacyl-[acyl-carrier protein] <=> trans-2,3-Dehydroacyl-[acyl-carrier protein] + H2O (R10208, EC 4.2.1.59). Catalysed by 3-hydroxyacyl-[acyl-carrier-protein] dehydratase: fabZ.
  UDP-N-acetylmuramoyl-L-alanine <=> UDP-N-acetylmuramoyl-L-alanyl-D-glutamate. ATP + UDP-N-acetylmuramoyl-L-alanine + D-Glutamate <=> ADP + Orthophosphate + UDP-N-acetylmuramoyl-L-alanyl-D-glutamate (R02783, EC 6.3.2.9). Catalysed by UDP-N-acetylmuramoylalanine--D-glutamate ligase: murD (LSG25_08120).
  UDPMurNAc(oyl-L-Ala-D-gamma-Glu-L-Lys-D-Ala-D-Ala) <=> MurAc(oyl-L-Ala-D-gamma-Glu-L-Lys-D-Ala-D-Ala)-diphospho-undecaprenol. UDPMurNAc(oyl-L-Ala-D-gamma-Glu-L-Lys-D-Ala-D-Ala) + di-trans,poly-cis-Undecaprenyl phosphate <=> UMP + MurAc(oyl-L-Ala-D-gamma-Glu-L-Lys-D-Ala-D-Ala)-diphospho-undecaprenol (R05629, EC 2.7.8.13). Catalysed by phospho-N-acetylmuramoyl-pentapeptide-transferase: mraY.
  MurAc(oyl-L-Ala-D-gamma-Glu-L-Lys-D-Ala-D-Ala)-diphospho-undecaprenol <=> Undecaprenyl-diphospho-N-acetylmuramoyl-(N-acetylglucosamine)-L-alanyl-gamma-D-glutamyl-L-lysyl-D-alanyl-D-alanine. MurAc(oyl-L-Ala-D-gamma-Glu-L-Lys-D-Ala-D-Ala)-diphospho-undecaprenol + UDP-N-acetyl-alpha-D-glucosamine <=> Undecaprenyl-diphospho-N-acetylmuramoyl-(N-acetylglucosamine)-L-alanyl-gamma-D-glutamyl-L-lysyl-D-alanyl-D-alanine + UDP (R05662, EC 2.4.1.227). Catalysed by UDP-N-acetylglucosamine--N-acetylmuramyl-(pentapeptide) pyrophosphoryl-undecaprenol N-acetylglucosamine transferase: murG.
  XTP <=> Xanthosine 5'-phosphate. XTP + H2O <=> Xanthosine 5'-phosphate + Diphosphate (R02720, EC 3.6.1.66). Catalysed by XTP/dITP diphosphohydrolase: rdgB.
  Pantetheine <=> Pantetheine 4'-phosphate. ATP + Pantetheine <=> ADP + Pantetheine 4'-phosphate (R02971, EC 2.7.1.33). Catalysed by type III pantothenate kinase: LSG25_14155.
  UDP-N-acetylmuramoyl-L-alanine <=> UDP-N-acetylmuramate. ATP + UDP-N-acetylmuramate + L-Alanine <=> ADP + Orthophosphate + UDP-N-acetylmuramoyl-L-alanine (R03193, EC 6.3.2.8). Catalysed by UDP-N-acetylmuramate--alanine ligase: murC (LSG25_08105).
  4-Trimethylammoniobutanal <=> 4-Trimethylammoniobutanoate. 4-Trimethylammoniobutanal + NAD+ + H2O <=> 4-Trimethylammoniobutanoate + NADH + H+ (R03283, EC 1.2.1.3). Catalysed by aldehyde dehydrogenase (NAD+): LSG25_10700.
  2-Carboxy-2,5-dihydro-5-oxofuran-2-acetate <=> 3-Carboxy-cis,cis-muconate (R03307, EC 5.5.1.2). Catalysed by 3-carboxy-cis,cis-muconate cycloisomerase: LSG25_09260, LSG25_19810, LSG25_20095.
  3-Carboxy-cis,cis-muconate <=> 3,4-Dihydroxybenzoate. 3,4-Dihydroxybenzoate + Oxygen <=> 3-Carboxy-cis,cis-muconate (R01631, EC 1.13.11.3). Catalysed by protocatechuate 3,4-dioxygenase, alpha subunit: pcaG (LSG25_09265); protocatechuate 3,4-dioxygenase, beta subunit: pcaH (LSG25_09270).
  2-Carboxy-2,5-dihydro-5-oxofuran-2-acetate <=> 2-Oxo-2,3-dihydrofuran-5-acetate. 2-Carboxy-2,5-dihydro-5-oxofuran-2-acetate <=> 2-Oxo-2,3-dihydrofuran-5-acetate + CO2 (R03470, EC 4.1.1.44). Catalysed by 4-carboxymuconolactone decarboxylase: LSG25_05065, LSG25_08425, LSG25_13485, LSG25_17315, LSG25_18405.
  3'-AMP <=> Adenosine. 3'-AMP + H2O <=> Adenosine + Orthophosphate (R01562, EC 3.1.3.6). Catalysed by 5'/3'-nucleotidase: surE.
  3'-UMP <=> Uridine. 3'-UMP + H2O <=> Uridine + Orthophosphate (R01877, EC 3.1.3.6). Catalysed by 5'/3'-nucleotidase: surE.
  Carbamate <=> Carbamoyl phosphate. ATP + Carbamate <=> ADP + Carbamoyl phosphate (R01395, EC 6.3.5.5). Catalysed by carbamoyl-phosphate synthase large subunit: carB; carbamoyl-phosphate synthase small subunit: carA.
  L-Selenocysteine <=> L-Alanine + Hydrogen selenide. L-Selenocysteine + Reduced acceptor <=> Hydrogen selenide + L-Alanine + Acceptor (R03599, EC 4.4.1.16). Catalysed by cysteine desulfurase / selenocysteine lyase: LSG25_01710.
  Hydrogen selenide <=> Selenophosphoric acid. ATP + Hydrogen selenide + H2O <=> AMP + Selenophosphoric acid + Orthophosphate (R03595, EC 2.7.9.3). Catalysed by selenide, water dikinase: selD (LSG25_00755).
  Glutaminyl-tRNA <=> L-Glutamine. ATP + L-Glutamine + tRNA(Gln) <=> AMP + Diphosphate + Glutaminyl-tRNA (R03652, EC 6.1.1.18). Catalysed by glutaminyl-tRNA synthetase: LSG25_10465.
  Glutaminyl-tRNA <=> L-Glutamyl-tRNA(Gln). Glutaminyl-tRNA + L-Glutamate + Orthophosphate + ADP <=> L-Glutamyl-tRNA(Gln) + L-Glutamine + ATP + H2O (R03905, EC 6.3.5.7). Catalysed by aspartyl-tRNA(Asn)/glutamyl-tRNA(Gln) amidotransferase subunit A: gatA (LSG25_12180), LSG25_12940, LSG25_19980; aspartyl-tRNA(Asn)/glutamyl-tRNA(Gln) amidotransferase subunit B: gatB (LSG25_12185); aspartyl-tRNA(Asn)/glutamyl-tRNA(Gln) amidotransferase subunit C: gatC (LSG25_12175).
  3'-CMP <=> Cytidine. 3'-CMP + H2O <=> Cytidine + Orthophosphate (R02370, EC 3.1.3.6). Catalysed by 5'/3'-nucleotidase: surE.
  Chloranil <=> Tetrachlorohydroquinone. Tetrachlorohydroquinone + NAD+ <=> Chloranil + NADH + H+ (R11585, EC 1.1.1.404). Catalysed by tetrachlorobenzoquinone reductase: LSG25_14010.
  3-Hydroxyisovaleryl-CoA <=> 3-Methylcrotonyl-CoA. 3-Hydroxyisovaleryl-CoA <=> 3-Methylcrotonyl-CoA + H2O (R04137, EC 4.2.1.17). Catalysed by enoyl-CoA hydratase: LSG25_18095.
  (2S,3S)-3-Hydroxy-2-methylbutanoyl-CoA <=> 2-Methylbut-2-enoyl-CoA. (2S,3S)-3-Hydroxy-2-methylbutanoyl-CoA <=> 2-Methylbut-2-enoyl-CoA + H2O (R04204, EC 4.2.1.17). Catalysed by enoyl-CoA hydratase: LSG25_18095.
  2-Methylbut-2-enoyl-CoA <=> (S)-2-Methylbutanoyl-CoA. (S)-2-Methylbutanoyl-CoA + Acceptor <=> 2-Methylbut-2-enoyl-CoA + Reduced acceptor (R03172, EC 1.3.8.5, 1.3.8.7). Catalysed by acyl-CoA dehydrogenase: LSG25_00355, LSG25_02080, LSG25_07075, LSG25_11660, LSG25_12030; short-chain 2-methylacyl-CoA dehydrogenase: LSG25_06695.
  2-Pyrone-4,6-dicarboxylate <=> (1E)-4-Oxobut-1-ene-1,2,4-tricarboxylate. 2-Pyrone-4,6-dicarboxylate + H2O <=> (1E)-4-Oxobut-1-ene-1,2,4-tricarboxylate (R04277, EC 3.1.1.57). Catalysed by 2-pyrone-4,6-dicarboxylate lactonase: LSG25_04100, LSG25_05075.
  (1E)-4-Oxobut-1-ene-1,2,4-tricarboxylate <=> (1E,3E)-4-Hydroxybuta-1,3-diene-1,2,4-tricarboxylate (R07839, EC 5.3.2.8). Catalysed by 4-oxalomesaconate tautomerase: LSG25_04765.
  O-1-Alk-1-enyl-2-acyl-sn-glycero-3-phosphoethanolamine <=> 1-Alkenyl-2-acylglycerol. O-1-Alk-1-enyl-2-acyl-sn-glycero-3-phosphoethanolamine + H2O <=> 1-Alkenyl-2-acylglycerol + Ethanolamine phosphate (R07381, EC 3.1.4.3). Catalysed by phospholipase C: LSG25_02790.
  4-Carboxy-4-hydroxy-2-oxoadipate <=> (1E)-4-Oxobut-1-ene-1,2,4-tricarboxylate. 4-Carboxy-4-hydroxy-2-oxoadipate <=> (1E)-4-Oxobut-1-ene-1,2,4-tricarboxylate + H2O (R04478, EC 4.2.1.83). Catalysed by 4-oxalmesaconate hydratase: LSG25_07715; 4-oxalomesaconate hydratase: LSG25_04770.
  3-(3-Hydroxyphenyl)propanoic acid <=> 3-(2,3-Dihydroxyphenyl)propanoate. 3-(3-Hydroxyphenyl)propanoic acid + Oxygen + NADH + H+ <=> 3-(2,3-Dihydroxyphenyl)propanoate + H2O + NAD+ (R06786, EC 1.14.13.127). Catalysed by 3-(3-hydroxy-phenyl)propionate hydroxylase: LSG25_15595, LSG25_19360.
  Phenylpropanoate <=> cis-3-(Carboxy-ethyl)-3,5-cyclo-hexadiene-1,2-diol. Phenylpropanoate + Oxygen + NADH + H+ <=> cis-3-(Carboxy-ethyl)-3,5-cyclo-hexadiene-1,2-diol + NAD+ (R06782, EC 1.14.12.19). Catalysed by 3-phenylpropionate/trans-cinnamate dioxygenase ferredoxin reductase component: LSG25_10215.
  5-Hydroxyindoleacetaldehyde <=> 5-Hydroxyindoleacetate. 5-Hydroxyindoleacetaldehyde + NAD+ + H2O <=> 5-Hydroxyindoleacetate + H+ + NADH (R04903, EC 1.2.1.3). Catalysed by aldehyde dehydrogenase (NAD+): LSG25_10700.
  Se-Methyl-L-selenocysteine <=> Methaneselenol. Se-Methyl-L-selenocysteine + H2O <=> Pyruvate + Ammonia + Methaneselenol (R09366, EC 4.4.1.1). Catalysed by cystathionine gamma-lyase: LSG25_07065.
  L-Selenocystathionine <=> Selenohomocysteine. L-Selenocystathionine + H2O <=> Selenohomocysteine + Ammonia + Pyruvate (R04941, EC 4.4.1.13). Catalysed by cysteine-S-conjugate beta-lyase: metC.
  Selenohomocysteine <=> L-Selenomethionine. Selenohomocysteine + 5-Methyltetrahydropteroyltri-L-glutamate <=> L-Selenomethionine + Tetrahydropteroyltri-L-glutamate (R09365, EC 2.1.1.13, 2.1.1.14). Catalysed by 5-methyltetrahydrofolate--homocysteine methyltransferase: metH; 5-methyltetrahydropteroyltriglutamate--homocysteine methyltransferase: metE.
  L-Selenomethionine <=> Methaneselenol. L-Selenomethionine + H2O <=> Methaneselenol + Ammonia + 2-Oxobutanoate (R04770, EC 4.4.1.1). Catalysed by cystathionine gamma-lyase: LSG25_07065.
  L-Selenomethionine <=> Selenomethionyl-tRNA(Met). ATP + L-Selenomethionine + tRNA(Met) <=> AMP + Diphosphate + Selenomethionyl-tRNA(Met) (R04773, EC 6.1.1.10). Catalysed by methionyl-tRNA synthetase: metG (LSG25_19155).
  Guanosine 3'-phosphate <=> Guanosine. Guanosine 3'-phosphate + H2O <=> Guanosine + Orthophosphate (R02148, EC 3.1.3.6). Catalysed by 5'/3'-nucleotidase: surE.
  trans-3-Chloroacrylic acid <=> trans-3-Chloroallyl aldehyde. trans-3-Chloroallyl aldehyde + H2O <=> trans-3-Chloroacrylic acid + 2 H+ (R05237, EC 1.2.1.3). Catalysed by aldehyde dehydrogenase (NAD+): LSG25_10700.
  trans-3-Chloroallyl aldehyde <=> trans-3-Chloro-2-propene-1-ol. trans-3-Chloro-2-propene-1-ol + NAD+ <=> trans-3-Chloroallyl aldehyde + NADH + H+ (R05233, EC 1.1.1.1). Catalysed by S-(hydroxymethyl)glutathione dehydrogenase / alcohol dehydrogenase: LSG25_14605.
  cis-3-Chloroacrylic acid <=> cis-3-Chloroallyl aldehyde. cis-3-Chloroallyl aldehyde + H2O <=> cis-3-Chloroacrylic acid + 2 H+ (R05238, EC 1.2.1.3). Catalysed by aldehyde dehydrogenase (NAD+): LSG25_10700.
  cis-3-Chloroallyl aldehyde <=> cis-3-Chloro-2-propene-1-ol. cis-3-Chloro-2-propene-1-ol + NAD+ <=> cis-3-Chloroallyl aldehyde + NADH + H+ (R05234, EC 1.1.1.1). Catalysed by S-(hydroxymethyl)glutathione dehydrogenase / alcohol dehydrogenase: LSG25_14605.
  Chloroacetic acid <=> Chloroacetaldehyde. Chloroacetaldehyde + NAD+ + H2O <=> Chloroacetic acid + NADH + H+ (R05286, EC 1.2.1.3). Catalysed by aldehyde dehydrogenase (NAD+): LSG25_10700.
  Chloroacetic acid <=> Glycolate. Chloroacetic acid + H2O <=> Glycolate + Hydrochloric acid (R05287, EC 3.8.1.2). Catalysed by 2-haloacid dehalogenase: LSG25_00750.
  Adipyl-CoA <=> 5-Carboxy-2-pentenoyl-CoA. Adipyl-CoA + FAD <=> 5-Carboxy-2-pentenoyl-CoA + FADH2 (R06943, EC 1.3.99.-). Catalysed by acyl-CoA dehydrogenase: LSG25_03995, LSG25_06010, LSG25_11285.
  2-Chloromaleylacetate <=> 2-Maleylacetate. 2-Chloromaleylacetate + NADH <=> 2-Maleylacetate + NAD+ + Cl- (R05355, EC 1.3.1.32). Catalysed by maleylacetate reductase: LSG25_17885.
  Fluorene <=> Fluoren-9-ol. Fluorene + Oxygen + NADH + H+ <=> Fluoren-9-ol + NAD+ + H2O (R05422, EC 1.14.12.12, 1.14.12.-). Catalysed by naphthalene 1,2-dioxygenase ferredoxin component: LSG25_10220, LSG25_18555.
  cis-2-Chloro-4-carboxymethylenebut-2-en-1,4-olide <=> 2-Chloromaleylacetate. cis-2-Chloro-4-carboxymethylenebut-2-en-1,4-olide + H2O <=> 2-Chloromaleylacetate (R05511, EC 3.1.1.45). Catalysed by carboxymethylenebutenolidase: LSG25_02805, LSG25_08745.
  D-Galactarate <=> 5-Dehydro-4-deoxy-D-glucarate. D-Galactarate <=> 5-Dehydro-4-deoxy-D-glucarate + H2O (R05608, EC 4.2.1.42). Catalysed by galactarate dehydratase: garD (LSG25_05460); L-talarate/galactarate dehydratase: LSG25_00600.
  (R,R)-Tartaric acid <=> 2-Hydroxy-3-oxosuccinate. (R,R)-Tartaric acid + NAD+ <=> 2-Hydroxy-3-oxosuccinate + NADH + H+ (R06180, EC 1.1.1.93). Catalysed by tartrate dehydrogenase/decarboxylase / D-malate dehydrogenase: LSG25_00100, LSG25_01965, LSG25_17105.
  Anthracene <=> Anthracene-cis-1,2-dihydrodiol. Anthracene + Oxygen + NADH + H+ <=> Anthracene-cis-1,2-dihydrodiol + NAD+ (R07704, EC 1.14.12.12). Catalysed by naphthalene 1,2-dioxygenase ferredoxin component: LSG25_10220, LSG25_18555.
  2-Fluorobenzoate <=> 2-Fluorocyclohexadiene-cis,cis-1,2-diol-1-carboxylate. 2-Fluorobenzoate + NADH + H+ + Oxygen <=> 2-Fluorocyclohexadiene-cis,cis-1,2-diol-1-carboxylate + NAD+ (R08100, EC 1.14.12.10). Catalysed by benzoate/toluate 1,2-dioxygenase reductase component: LSG25_11405.
  3-Fluorobenzoate <=> 5-Fluorocyclohexadiene-cis,cis-1,2-diol-1-carboxylate. 3-Fluorobenzoate + NADH + H+ + Oxygen <=> 5-Fluorocyclohexadiene-cis,cis-1,2-diol-1-carboxylate + NAD+ (R08109, EC 1.14.12.10). Catalysed by benzoate/toluate 1,2-dioxygenase reductase component: LSG25_11405.
  3-Fluoro-cis,cis-muconate <=> 4-Fluoromuconolactone (R08116, EC 5.5.1.1). Catalysed by muconate cycloisomerase: LSG25_16800.
  4-Fluoromuconolactone <=> 2-Maleylacetate. 4-Fluoromuconolactone + H2O <=> 2-Maleylacetate + Hydrofluoric acid (R08121, EC 3.1.1.45). Catalysed by carboxymethylenebutenolidase: LSG25_02805, LSG25_08745.
  4-Fluorobenzoate <=> 4-Fluorocyclohexadiene-cis,cis-1,2-diol-1-carboxylate. 4-Fluorobenzoate + NADH + H+ + Oxygen <=> 4-Fluorocyclohexadiene-cis,cis-1,2-diol-1-carboxylate + NAD+ (R08110, EC 1.14.12.10). Catalysed by benzoate/toluate 1,2-dioxygenase reductase component: LSG25_11405.
  2-Dehydro-3-deoxy-L-fuconate <=> 2,4-Diketo-3-deoxy-L-fuconate. 2-Dehydro-3-deoxy-L-fuconate + NAD+ <=> 2,4-Diketo-3-deoxy-L-fuconate + NADH + H+ (R10690, EC 1.1.1.434). Catalysed by 2-dehydro-3-deoxy-L-fuconate 4-dehydrogenase: LSG25_09475.
  (S)-2-Aminobutanoate <=> 2-Oxobutanoate. (S)-2-Aminobutanoate + 2-Oxoglutarate <=> 2-Oxobutanoate + L-Glutamate (R10991, EC 2.6.1.42). Catalysed by branched-chain amino acid aminotransferase: LSG25_10350.
  (S)-2-Aminobutanoate <=> gamma-L-Glutamyl-L-2-aminobutyrate. ATP + L-Glutamate + (S)-2-Aminobutanoate <=> ADP + Orthophosphate + gamma-L-Glutamyl-L-2-aminobutyrate (R10993, EC 6.3.2.2). Catalysed by glutamate---cysteine ligase: gshA.
  gamma-L-Glutamyl-L-2-aminobutyrate <=> Ophthalmate. ATP + gamma-L-Glutamyl-L-2-aminobutyrate + Glycine <=> ADP + Orthophosphate + Ophthalmate (R10994, EC 6.3.2.3). Catalysed by glutathione synthase: gshB.
  H. pylori KDO2-lipid IVA <=> Stearoyl-KDO2-lipid IVA. Octadecanoyl-[acyl-carrier protein] + H. pylori KDO2-lipid IVA <=> Stearoyl-KDO2-lipid IVA + Acyl-carrier protein (R12193, EC 2.3.1.-). Catalysed by Kdo2-lipid IVA lauroyltransferase/acyltransferase: LSG25_01055, LSG25_17570, LSG25_17575.
  Acyl-[acyl-carrier protein] <=> Acyl phosphate. Acyl-[acyl-carrier protein] + Orthophosphate <=> Acyl phosphate + Acyl-carrier protein (R12240, EC 2.3.1.274). Catalysed by phosphate acyltransferase: plsX (LSG25_06525).
  D-Cysteate <=> Pyruvate. D-Cysteate + H2O <=> Pyruvate + HSO3- + Ammonia (R13759). Catalysed by L-cysteate sulfo-lyase: LSG25_20075.
  Acyl-[acyl-carrier protein] + Malonyl-[acyl-carrier protein] <=> 3-Oxoacyl-[acyl-carrier protein] + CO2 + Acyl-carrier protein (R02768, EC 2.3.1.179). Catalysed by 3-oxoacyl-[acyl-carrier-protein] synthase II: fabF.

Other genes on the map
  LSG25_19260: cbb3-type cytochrome c oxidase subunit I [K00404; EC 7.1.1.9]
  LSG25_19265: cbb3-type cytochrome c oxidase subunit II [K00405]
  petA (LSG25_14755): ubiquinol-cytochrome c reductase iron-sulfur subunit [K00411; EC 7.1.1.8]
  LSG25_14760: cytochrome bc complex cytochrome b subunit [K00412]
  LSG25_14765: cytochrome c1 [K00413]
  cydX (LSG25_12300): cytochrome bd-I oxidase subunit CydX [K00424; EC 7.1.1.7]
  LSG25_00960: fatty acid desaturase [K00507; EC 1.14.19.1]
  atpB (LSG25_18105): F0F1 ATP synthase subunit A [K02108]
  LSG25_18115: F0F1 ATP synthase subunit B [K02109]
  atpE (LSG25_18110): F0F1 ATP synthase subunit C [K02110]
  atpA (LSG25_18125): F0F1 ATP synthase subunit alpha [K02111; EC 7.1.2.2, 7.2.2.1]
  atpD (LSG25_18135): F0F1 ATP synthase subunit beta [K02112; EC 7.1.2.2, 7.2.2.1]
  LSG25_18120: F0F1 ATP synthase subunit delta [K02113]
  LSG25_18140: F0F1 ATP synthase subunit epsilon [K02114]
  atpG (LSG25_18130): F0F1 ATP synthase subunit gamma [K02115]
  LSG25_09400: cbb3-type cytochrome c oxidase subunit I [K02274; EC 7.1.1.9]
  ctaD (LSG25_17415): cytochrome c oxidase subunit I [K02274; EC 7.1.1.9]
  LSG25_09405: hypothetical protein [K02275; EC 7.1.1.9]
  coxB (LSG25_17420): cytochrome c oxidase subunit II [K02275; EC 7.1.1.9]
  LSG25_17400: cytochrome c oxidase subunit 3 [K02276; EC 7.1.1.9]
  cyoC (LSG25_11460): cytochrome o ubiquinol oxidase subunit III [K02299]
  cyoD (LSG25_11455): cytochrome o ubiquinol oxidase subunit IV [K02300]
  waaC (LSG25_14190): lipopolysaccharide heptosyltransferase I [K02841; EC 2.4.99.23]
  LSG25_08270: glycosyltransferase family 9 protein [K02843; EC 2.4.99.24]
  LSG25_14350: O-antigen ligase family protein [K02847; EC 2.4.99.26]
  LSG25_08135: penicillin-binding protein 2 [K03587; EC 3.4.16.4]
  mtgA (LSG25_11970): monofunctional biosynthetic peptidoglycan transglycosylase [K03814; EC 2.4.99.28]
  LSG25_02940: NAD(P)/FAD-dependent oxidoreductase [K03885; EC 1.6.5.9]
  LSG25_16740: PBP1A family penicillin-binding protein [K05366; EC 2.4.99.28, 3.4.16.4]
  pbpC (LSG25_03915): penicillin-binding protein 1C [K05367; EC 2.4.99.28]
  mrdA (LSG25_12155): penicillin-binding protein 2 [K05515; EC 3.4.16.4]
  LSG25_11240: D-alanyl-D-alanine carboxypeptidase [K07258; EC 3.4.16.4]
  LSG25_14140: D-alanyl-D-alanine carboxypeptidase [K07258; EC 3.4.16.4]
  dacB (LSG25_10790): D-alanyl-D-alanine carboxypeptidase/D-alanyl-D-alanine-endopeptidase [K07259; EC 3.4.16.4, 3.4.21.-]
  LSG25_08015: cytochrome c family protein [K08738]
  LSG25_20405: c-type cytochrome [K08738]

Modules complete in this genome
  Valine/isoleucine biosynthesis, pyruvate => valine / 2-oxobutanoate => isoleucine (M00019)
  Serine biosynthesis, glycerate-3P => serine (M00020)
  Shikimate pathway, phosphoenolpyruvate + erythrose-4P => chorismate (M00022)
  Tryptophan biosynthesis, chorismate => tryptophan (M00023)
  Phenylalanine biosynthesis, chorismate => phenylpyruvate => phenylalanine (M00024)
  Tyrosine biosynthesis, chorismate => HPP => tyrosine (M00025)
  Fumarate reductase, prokaryotes (M00150)
  Histidine biosynthesis, PRPP => histidine (M00026)
  Ornithine biosynthesis, glutamate => ornithine (M00028)
  De novo purine biosynthesis, PRPP + glutamine => IMP (M00048)
  Adenine ribonucleotide biosynthesis, IMP => ADP,ATP (M00049)
  Guanine ribonucleotide biosynthesis, IMP => GDP,GTP (M00050)
  Pyrimidine ribonucleotide biosynthesis, UMP => UDP/UTP,CDP/CTP (M00052)
  Ectoine biosynthesis, aspartate => ectoine (M00033)
  Deoxyribonucleotide biosynthesis, ADP/GDP/CDP/UDP => dATP/dGTP/dCTP/dUTP (M00053)
  beta-Oxidation, acyl-CoA synthesis (M00086)
  CMP-KDO biosynthesis, ribulose-5P => CMP-KDO (M00063)
  ADP-LDmanHep biosynthesis, sedoheptulose-7P => ADP-LDmanHep (M00064)
  Cytochrome bd ubiquinol oxidase (M00153)
  Tyrosine degradation, tyrosine => homogentisate (M00044)
  Histidine degradation, histidine => N-formiminoglutamate => glutamate (M00045)
  NADH:quinone oxidoreductase, prokaryotes (M00144)
  Succinate dehydrogenase, prokaryotes (M00149)
  Citrate cycle, first carbon oxidation, oxaloacetate => 2-oxoglutarate (M00010)
  Citrate cycle, second carbon oxidation, 2-oxoglutarate => oxaloacetate (M00011)
  Glyoxylate cycle (M00012)
  Glycolysis, core module involving three-carbon compounds (M00002)
  Gluconeogenesis, oxaloacetate => fructose-6P (M00003)
  Pentose phosphate pathway (Pentose phosphate cycle) (M00004)
  PRPP biosynthesis, ribose-5P => PRPP (M00005)
  Pentose phosphate pathway, oxidative phase, glucose-6P => ribulose-5P (M00006)
  NAD biosynthesis, aspartate => quinolinate => NAD (M00115)
  Ubiquinone biosynthesis, prokaryotes, chorismate (+ polyprenyl-PP) => ubiquinol (M00117)
  Glutathione biosynthesis, glutamate => glutathione (M00118)
  Pentose phosphate pathway, non-oxidative phase, fructose-6P => ribose-5P (M00007)
  Entner-Doudoroff pathway, glucose-6P => glyceraldehyde-3P + pyruvate (M00008)
  Citrate cycle (TCA cycle, Krebs cycle) (M00009)
  Proline biosynthesis, glutamate => proline (M00015)
  Lysine biosynthesis, succinyl-DAP pathway, aspartate => lysine (M00016)
  Threonine biosynthesis, aspartate => homoserine => threonine (M00018)
  Coenzyme A biosynthesis, pantothenate => CoA (M00120)
  Heme biosynthesis, plants and bacteria, glutamate => heme (M00121)
  Biotin biosynthesis, pimeloyl-ACP/CoA => biotin (M00123)
  Homoprotocatechuate degradation, homoprotocatechuate => 2-oxohept-3-enedioate (M00533)
  Purine degradation, xanthine => urea (M00546)
  Cytochrome bc1 complex respiratory unit (M00151)
  Cytochrome c oxidase, prokaryotes (M00155)
  Glycine cleavage system (M00621)
  Cytochrome o ubiquinol oxidase (M00417)
  Assimilatory nitrate reduction, nitrate => ammonia (M00531)
  Sulfur oxidation, SOX system, thiosulfate => sulfate (M00595)
  Isoleucine biosynthesis, threonine => 2-oxobutanoate => isoleucine (M00570)
  F-type ATPase, prokaryotes and chloroplasts (M00157)
  Leucine biosynthesis, 2-oxoisovalerate => 2-oxoisocaproate (M00432)
  Fatty acid biosynthesis, initiation (M00082)
  Fatty acid biosynthesis, elongation (M00083)
  CAM (Crassulacean acid metabolism), dark (M00168)
  Pyruvate oxidation, pyruvate => acetyl-CoA (M00307)
  beta-Oxidation (M00087)
  Phosphatidylcholine (PC) biosynthesis, PE => PC (M00091)
  Phosphatidylethanolamine (PE) biosynthesis, PA => PS => PE (M00093)
  Arginine biosynthesis, ornithine => arginine (M00844)
  Siroheme biosynthesis, glutamyl-tRNA => siroheme (M00846)
  dTDP-L-Rha biosynthesis, Glc-1P => dTDP-L-Rha (M00793)
  Lipoic acid biosynthesis, plants and bacteria, octanoyl-ACP => dihydrolipoyl-E2/H (M00881)
  Molybdenum cofactor biosynthesis, GTP => molybdenum cofactor (M00880)
  Pyrimidine deoxyribonucleotide biosynthesis, UDP => dTTP (M00938)
  UDP-L-FucNAc biosynthesis, UDP-GlcNAc => UDP-L-FucNAc (M00923)
  Proline degradation, proline => glutamate (M00970)
  Guanine ribonucleotide degradation, GMP => Urate (M00959)
  UDP-GlcNAc biosynthesis, prokaryotes, Fru-6P => UDP-GlcNAc (M00909)
  Adenine ribonucleotide degradation, AMP => Urate (M00958)
  UDP-MurNAc biosynthesis, Fru-6P => UDP-MurNAc (M00995)
  UDP-GalNAcA biosynthesis, UDP-GlcNAc => UDP-GalNAcA (M01036)
  PreQ1 biosynthesis, GTP => 7-Aminomethyl-7-deazaguanine (M00988)
  UDP-MurNAc biosynthesis, anhMurNAc => UDP-MurNAc (M00996)
  Methylcitrate cycle (M00982)
